Transport, ABC system in an organism or community that the file does not name
Subsystem of SRR9274648.asm1 (Gibbons-Lab/2021_microbiome_course_data), a genome-scale metabolic model of an organism or community that the file does not name. It holds 6 reactions and 12 genes.
The model file names no subsystems; reactions are grouped by the subsystem or pathway that their identifiers have in BiGG, VMH, KEGG or MetaCyc, so a group may be only a fragment of its pathway.

1. GABA transport via ABC system  periplasm
   4-Aminobutanoate [periplasm] + ATP [cytosol] + H2O [cytosol] -> 4-Aminobutanoate [cytosol] + ADP [cytosol] + H+ [cytosol] + Phosphate [cytosol]
   Genes: k141_3_4

2. L Alaninylglutamate  LalaLglu  transport via ABC system  periplasm
   L-alanine-L-glutamate [periplasm] + ATP [cytosol] + H2O [cytosol] -> L-alanine-L-glutamate [cytosol] + ADP [cytosol] + H+ [cytosol] + Phosphate [cytosol]
   Genes: (k141_14_76 and k141_14_77 and k141_25_128 and k141_25_94) or (k141_14_76 and k141_14_77 and k141_14_80 and k141_25_128 and k141_25_94)

3. Carnosine transport via ABC system  periplasm
   ATP [cytosol] + L-Carnosine [periplasm] + H2O [cytosol] -> ADP [cytosol] + L-Carnosine [cytosol] + H+ [cytosol] + Phosphate [cytosol]
   Genes: (k141_14_76 and k141_14_77 and k141_25_128 and k141_25_94) or (k141_14_76 and k141_14_77 and k141_14_80 and k141_25_128 and k141_25_94)

4. Phenylacetaldehyde transport via ABC system  periplasm
   ATP [cytosol] + H2O [cytosol] + Phenylacetaldehyde [periplasm] -> ADP [cytosol] + H+ [cytosol] + Phenylacetaldehyde [cytosol] + Phosphate [cytosol]
   Genes: k141_5_46

5. Phenyl ethylamine transport via ABC system  periplasm
   ATP [cytosol] + H2O [cytosol] + Phenethylamine [periplasm] -> ADP [cytosol] + H+ [cytosol] + Phenethylamine [cytosol] + Phosphate [cytosol]
   Genes: k141_5_46

6. Urea transport via ABC system (periplasm)
   ATP [cytosol] + H2O [cytosol] + Urea [periplasm] -> ADP [cytosol] + H+ [cytosol] + Phosphate [cytosol] + Urea [cytosol]
   Genes: (k141_14_124 and k141_14_125 and k141_14_127 and k141_14_128) or (k141_14_124 and k141_14_125 and k141_14_127 and k141_19_78)